One subsystem of Generated by homology with MetaCyc database (JunGeng/Microbiota-D3), a genome-scale metabolic model of Eshraghiella crossota DSM 2876: 3 reactions and 3 genes.

1. glucokinase;alpha-D-glucopyranose 6-kinase;ATP:D-glucose 6-phosphotransferase;hexokinase, EC 2.7.1.1, 2.7.1.2
   ATP + D-Glucose -> ADP + D-glucose-6-phosphate + H+  (system)
   Genes: NQ527_RS02670 [WP_005604384.1]

2. phosphohexose isomerase;phosphoglucose isomerase;glucose-6-phosphate isomerase;Glucose-6-phosphate isomerase;glucose 6-phosphate isomerase, EC 5.3.1.9
   D-glucose-6-phosphate <-> beta-D-fructofuranose 6-phosphate  (system)
   Genes: NQ527_RS00285 [WP_005604654.1]

3. UDP-N-acetylglucosamine pyrophosphorylase;N-acetylglucosamine-1-phosphate uridylyltransferase;N-acetylglucosamine-1-phosphate uridyltransferase;UDP-N-acetylglucosamine diphosphorylase, EC 2.7.7.23
   N-acetyl-alpha-D-glucosamine 1-phosphate + H+ + UTP -> diphosphate + UDP-N-acetyl-alpha-D-glucosamine  (system)
   Genes: NQ527_RS11220 [WP_005601331.1]

Subsystem: UDP-N-acetyl-D-galactosamine biosynthesis II